One subsystem of AGORA2 Enterococcus faecium EnGen0376, a genome-scale metabolic model of Enterococcus faecium EnGen0376, version 2.01: 11 reactions and 13 genes.

1. adenylsuccinate lyase, EC 4.3.2.2
   N6-(1,2-Dicarboxyethyl)-AMP <=> AMP + Fumarate  (cytosol)
   Genes: (purB [WP_002288023.1] or I576_RS13530) or (purB [WP_002288023.1] or I576_RS13530)
   Rhea 16856; KEGG R01083; MetaNetX MNXR95493

2. adenylosuccinate lyase, EC 4.3.2.2
   (S)-2-[5-Amino-1-(5-phospho-D-ribosyl)imidazole-4-carboxamido]succinate <=> 5-Amino-1-(5-Phospho-D-ribosyl)imidazole-4-carboxamide + Fumarate  (cytosol)
   Genes: (I576_RS13530 or purB [WP_002288023.1]) or (I576_RS13530 or purB [WP_002288023.1])
   MetaNetX MNXR95494

3. Phosphoribosylaminoimidazolecarboxamide Formyltransferase, EC 2.1.2.3
   10-Formyltetrahydrofolate + 5-Amino-1-(5-Phospho-D-ribosyl)imidazole-4-carboxamide <=> 5-Formamido-1-(5-phospho-D-ribosyl)imidazole-4-carboxamide + 5,6,7,8-Tetrahydrofolate  (cytosol)
   Genes: 1138938.4.1335_12.peg
   Rhea 22195; KEGG R04560; MetaNetX MNXR95639

4. IMP Cyclohydrolase, EC 2.1.2.3, 3.5.4.10
   H2O + IMP <=> 5-Formamido-1-(5-phospho-D-ribosyl)imidazole-4-carboxamide  (cytosol)
   Genes: 1138938.4.1335_12.peg
   Rhea 18448; KEGG R01127; MetaNetX MNXR100783

5. Glutamine Phosphoribosyldiphosphate Amidotransferase, EC 2.4.2.14
   L-glutamine + H2O + 5-Phospho-alpha-D-ribose 1-diphosphate => L-glutamate + Diphosphate + 5-Phospho-beta-D-ribosylamine  (cytosol)
   Genes: 1138938.4.1338.peg
   Rhea 14908; KEGG R01072; MetaNetX MNXR100287

6. phosphoribosylglycinamide synthetase, EC 6.3.4.13
   ATP + Glycine + 5-Phospho-beta-D-ribosylamine => ADP + N1-(5-Phospho-D-ribosyl)glycinamide + H+ + phosphate  (cytosol)
   Genes: 1138938.4.1334.peg
   MetaNetX MNXR69784

7. phosphoribosylglycinamide formyltransferase, irreversible, EC 2.1.2.2
   10-Formyltetrahydrofolate + N1-(5-Phospho-D-ribosyl)glycinamide => N2-Formyl-N1-(5-phospho-D-ribosyl)glycinamide + H+ + 5,6,7,8-Tetrahydrofolate  (cytosol)
   Genes: 1138938.4.1336_3.peg
   MetaNetX MNXR2551

8. Phosphoribosylformylglycinamidine Synthase, EC 6.3.5.3
   ATP + N2-Formyl-N1-(5-phospho-D-ribosyl)glycinamide + L-glutamine + H2O => ADP + 2-(Formamido)-N1-(5-phospho-D-ribosyl)acetamidine + L-glutamate + H+ + phosphate  (cytosol)
   Genes: 1138938.4.1339_5.peg or 1138938.4.1340_6.peg or 1138938.4.1341_7.peg
   MetaNetX MNXR103165

9. phosphoribosylaminoimidazole synthase, EC 6.3.3.1
   ATP + 2-(Formamido)-N1-(5-phospho-D-ribosyl)acetamidine => ADP + 5-amino-1-(5-phospho-D-ribosyl)imidazole + 2 H+ + phosphate  (cytosol)
   Genes: 1138938.4.1337_8.peg
   MetaNetX MNXR103157

10. Phosphoribosylaminoimidazole carboxylase, EC 4.1.1.21
   5-amino-1-(5-phospho-D-ribosyl)imidazole + ATP + Bicarbonate => 5-amino-1-(5-phospho-D-ribosyl)imidazole-4-carboxylate + ADP + H+ + phosphate  (cytosol)
   Genes: 1138938.4.1345_9.peg or 1138938.4.1346_22.peg
   MetaNetX MNXR79878

11. phosphoribosylaminoimidazolesuccinocarboxamide synthase, EC 6.3.2.6
   5-amino-1-(5-phospho-D-ribosyl)imidazole-4-carboxylate + L-aspartate + ATP => (S)-2-[5-Amino-1-(5-phospho-D-ribosyl)imidazole-4-carboxamido]succinate + ADP + H+ + phosphate  (cytosol)
   Genes: 1138938.4.1342_10.peg
   MetaNetX MNXR103158

Subsystem: Purine synthesis